267212.13 (emmamglass/ProbioticsAndWomensHealth): Pantothenate and CoA biosynthesis
Organism: Neisseria bacilliformis
13 reactions and 14 genes.
The model file names no subsystems; reactions are grouped by the subsystem or pathway that their identifiers have in BiGG, VMH, KEGG or MetaCyc, so a group may be only a fragment of its pathway.
Identifiers like nek:CGZ77_06000 are KEGG genes, often of other species, which seem to stand in for this genome's matching genes.

1. Acetolactate Synthase (rxn33164_c), EC 2.2.1.6
   2 Pyruvate + H+ => ALCTT + CO2  (cytosol)
   Genes: nek:CGZ77_06000 or nek:CGZ77_06005

2. 2,3-Dihydroxy-3-Methylbutanoate:Nadp+ Oxidoreductase (Isomerizing) (rxn33637_c), EC 1.1.1.86
   NADPH + H+ + ALCTT <=> 2,3-Dihydroxy-isovalerate + NADP  (cytosol)
   Genes: nsi:A6J88_01110

3. 2,3-Dihydroxy-3-methylbutanoate hydro-lyase (rxn32553_c), EC 4.2.1.9
   2,3-Dihydroxy-isovalerate => H2O + 3-Methyl-2-oxobutanoate  (cytosol)
   Genes: nel:NELON_03885

4. 3-CH3-2-OXOBUTANOATE-OH-CH3-XFER-RXN (rxn30578_c), EC 2.1.2.11
   H2O + 3-Methyl-2-oxobutanoate + 5-10-Methylenetetrahydrofolate <=> 2-Dehydropantoate + Tetrahydrofolate  (cytosol)
   Genes: nek:CGZ77_10140

5. ATP:pantothenate 4'-phosphotransferase (rxn02128_c), EC 2.7.1.33, 2.7.1.34
   Pantetheine + ATP <=> Phosphopantetheine + ADP + H+  (cytosol)
   Genes: nek:CGZ77_04240 or cms:CMS2660

6. Pantetheine-Phosphate Adenylyltransferase (rxn32643_c), EC 2.7.7.3
   ATP + Phosphopantetheine => PPi + Dephospho-CoA  (cytosol)
   Genes: nek:CGZ77_05260

7. Dephospho-Coa Kinase (rxn33067_c), EC 2.7.1.24
   Dephospho-CoA + ATP => ADP + CoA + H+  (cytosol)
   Genes: amo:Anamo_1411 or asu:Asuc_0609 or nek:CGZ77_05015

8. ATP:pantothenate 4'-phosphotransferase (rxn03047_c), EC 2.7.1.33
   N-Pantothenoylcysteine + ATP <=> (R)-4'-Phosphopantothenoyl-L-cysteine + ADP + H+  (cytosol)
   Genes: nek:CGZ77_04240 or cms:CMS2660

9. N-[(R)-4'-Phosphopantothenoyl]-L-cysteine carboxy-lyase (rxn02341_c), EC 4.1.1.36
   (R)-4'-Phosphopantothenoyl-L-cysteine + H+ => CO2 + Phosphopantetheine  (cytosol)
   Genes: nek:CGZ77_11360

10. CoA:apo-[acyl-carrier-protein] pantetheinephosphotransferase (rxn06023_c), EC 2.7.8.-, 2.7.8.7
   apo-ACP + CoA <=> Adenosine 3-5-bisphosphate + ACP  (cytosol)
   Genes: nek:CGZ77_11295 or nek:CGZ77_10120

11. ATP:pantothenate 4-phosphotransferase (R03018_c)
   PAN [extracellular] + H2O [cytosol] + ATP [cytosol] => ADP [cytosol] + Phosphate [cytosol] + H+ [cytosol] + PAN [cytosol]

12. ATP:pantothenate 4'-phosphotransferase (rxn12510_c), EC 2.7.1.33
   PAN + ATP <=> 4-phosphopantothenate + ADP + H+  (cytosol)
   Genes: nek:CGZ77_04240 or cms:CMS2660

13. (R)-4'-Phosphopantothenate:L-Cysteine Ligase (rxn09177_c), EC 6.3.2.5
   4-phosphopantothenate + CTP + L-Cysteine => PPi + CMP + 2 H+ + (R)-4'-Phosphopantothenoyl-L-cysteine  (cytosol)
   Genes: nek:CGZ77_11360